380_genome (pavan-kumar-s/community_modelling): 2,5-xylenol and 3,5-xylenol degradation
Organism: an organism or community that the file does not name
3 reactions and 5 genes.

- NAD + 2-phenylethanol <=> H+ + NADH + alpha-Tolualdehyde in the cytosol. Phenylethylalcohol:NAD+ oxidoreductase (EC 1.1.1.1), encoded by NODE_16_11568_10426 or NODE_3_194775_195821 or NODE_5_193755_192700 or NODE_6_270223_272793.
- D-Citramalate <=> H2O + Citraconate in the cytosol. (R)-2-Methylmalate hydro-lyase (EC 4.2.1.35), encoded by NODE_5_96267_95005.
- NAD + Tyrosol <=> H+ + NADH + 4-Hydroxyphenylacetaldehyde in the cytosol. 4-Hydroxyphenylethanol:NAD+ oxidoreductase (EC 1.1.1.1), encoded by NODE_16_11568_10426 or NODE_3_194775_195821 or NODE_5_193755_192700 or NODE_6_270223_272793.

Genes: NODE_16_11568_10426, NODE_3_194775_195821, NODE_5_193755_192700, NODE_6_270223_272793, NODE_5_96267_95005